Cysteine and methionine metabolism in an organism or community that the file does not name
Subsystem of Model Exported from COBRA Toolbox (emilpaulitz/PCM), a genome-scale metabolic model of an organism or community that the file does not name. It holds 23 reactions and 51 genes.

reaction | equation | compartment | EC | gene rule | PMID
R00480: ATP:L-aspartate 4-phosphotransferase | Adenosine 5-triphosphate + Aspartate → Adenosine 5-diphosphate + Aspartyl-4-phosphate | chloroplast | 2.7.2.4 | LOC122053324 or lcl_NC_055990.1_prot_XP_042468403.1_776 | -
R02291: L-Aspartate-4-semialdehyde:NADP+ oxidoreductase (phosphorylating) | NADP+ + Orthophosphate + Aspartate 4-semialdehyde ⇌ NADPH + H+, proton + Aspartyl-4-phosphate | chloroplast | 1.2.1.11 | LOC122020492 or LOC122024274 | -
R00895: L-Cysteine:2-oxoglutarate aminotransferase | alpha-Ketoglutarate, 2-Oxoglutarate + H+, proton + Cysteine ⇌ Glutamate + Mercaptopyruvate | chloroplast | 2.6.1.1 | LOC121971164 or LOC121976504 or LOC122031878 or LOC122034202 or lcl_NC_056007.1_prot_XP_042449277.1_1696 or lcl_NC_056007.1_prot_XP_042449278.1_1695 | -
R04173: 3-Phosphoserine:2-oxoglutarate aminotransferase | alpha-Ketoglutarate, 2-Oxoglutarate + O-Phosphoserine ⇌ Glutamate + 3-Phosphohydroxypyruvate | chloroplast | 2.6.1.52 | LOC122027324 or LOC122029714 | -
R02433: L-cysteate:2-oxoglutarate aminotransferase | alpha-Ketoglutarate, 2-Oxoglutarate + H+, proton + L-Cysteate ⇌ Glutamate + 3-Sulfopyruvate | chloroplast | 2.6.1.1 | LOC121971164 or LOC121976504 or LOC122031878 or LOC122034202 or lcl_NC_056003.1_prot_XP_042436658.1_3799 or lcl_NC_056007.1_prot_XP_042449277.1_1696 or lcl_NC_056007.1_prot_XP_042449278.1_1695 | -
R02619: 3-sulfino-L-alanine:2-oxoglutarate aminotransferase | alpha-Ketoglutarate, 2-Oxoglutarate + H+, proton + 3-Sulfino-L-alanine ⇌ Glutamate + 3-Sulfinylpyruvate | chloroplast | 2.6.1.1 | LOC121971164 or LOC121976504 or LOC122031878 or LOC122034202 or lcl_NC_056003.1_prot_XP_042436658.1_3799 or lcl_NC_056007.1_prot_XP_042449277.1_1696 or lcl_NC_056007.1_prot_XP_042449278.1_1695 | -
R00896: L-cysteine:2-oxoglutarate aminotransferase | alpha-Ketoglutarate, 2-Oxoglutarate + H+, proton + Cysteine ⇌ Glutamate + Mercaptopyruvate | chloroplast | 2.6.1.1 | LOC121971164 or LOC121976504 or LOC122031878 or LOC122034202 or lcl_NC_056003.1_prot_XP_042436658.1_3799 or lcl_NC_056007.1_prot_XP_042449277.1_1696 or lcl_NC_056007.1_prot_XP_042449278.1_1695 | -
R01513: 3-Phospho-D-glycerate:NAD+ 2-oxidoreductase | NAD+ + 3-Phosphoglycerate ⇌ NADH + H+, proton + 3-Phosphohydroxypyruvate | chloroplast | 1.1.1.95 | LOC122006456 or LOC122032076 or LOC122034445 or LOC122038156 or lcl_NC_055999.1_prot_XP_042417898.1_2943 or lcl_NC_056006.1_prot_XP_042447259.1_1416 or lcl_NC_056007.1_prot_XP_042449633.1_1480 | -
R01773: L-Homoserine:NAD+ oxidoreductase | NAD+ + Homoserine ⇌ NADH + H+, proton + Aspartate 4-semialdehyde | chloroplast | 1.1.1.3 | - | -
R07274: O-phospho-L-serine:hydrogen-sulfide 2-amino-2-carboxyethyltransferase | H+, proton + Hydrosulfide + O-Phosphoserine → Orthophosphate + Cysteine | chloroplast | 2.5.1.47 | LOC121972064 or LOC122002360 or LOC122006615 or LOC122008220 or LOC122014505 or LOC122051235 or lcl_NC_055998.1_prot_XP_042413436.1_3107 or lcl_NC_055999.1_prot_XP_042418116.1_3199 or lcl_NC_056000.1_prot_XP_042419802.1_2114 or lcl_NC_056001.1_prot_XP_042426674.1_2033 | -
CTHS_h: CTH synthase | Cysteine + O-Phosphohomoserine → Orthophosphate + Cystathionine | chloroplast | 2.5.1.48 | - | -
R01290: L-serine hydro-lyase (adding homocysteine; L-cystathionine-forming) | Serine + Homocysteine ⇌ H2O, water + Cystathionine | chloroplast | 4.2.1.22 | lcl_NC_055992.1_prot_XP_042377195.1_2612 or lcl_NC_055993.1_prot_XP_042383233.1_2412 or lcl_NC_055998.1_prot_XP_042412282.1_1732 or lcl_NC_055998.1_prot_XP_042413436.1_3107 or lcl_NC_055999.1_prot_XP_042417005.1_1811 or lcl_NC_055999.1_prot_XP_042418116.1_3199 | -
R01401: methylthioadenosine methylthioribohydrolase | H2O, water + 5'-Methylthioadenosine → Adenine + 5-Methylthio-D-ribose | chloroplast | 3.2.2.16, 3.2.2.9 | Potri.004G167200 or Potri.019G050200 | -
R04143: ATP:S5-methyl-5-thio-D-ribose 1-phosphotransferase | Adenosine 5-triphosphate + H+, proton + 5-Methylthio-D-ribose → Adenosine 5-diphosphate + S-Methyl-5-thio-D-ribose 1-phosphate | chloroplast | 2.7.1.100 | Potri.009G094800 or Potri.001G299700 | -
R07394: 2-hydroxy-5-(methylthio)-3-oxopent-1-enyl phosphate phosphohydrolase | H2O, water + 2-Hydroxy-3-keto-5-methylthiopentenyl-1-phosphate → Orthophosphate + 2 H+, proton + 1,2-Dihydroxy-5-(methylthio)pent-1-en-3-one | chloroplast | 3.1.3.77, 3.1.3.87 | Potri.011G118132 or Potri.011G118066 or Potri.001G399000 | -
R01777: succinyl-CoA:L-homoserine O-succinyltransferase | Homoserine + Succinyl-CoA ⇌ CoA + 4 H+, proton + O-Succinyl-L-homoserine | chloroplast | 2.3.1.46 | unknown gene | -
R00192: S-adenosyl-L-homocysteine hydrolase | H2O, water + Adenosylhomocysteine → Homocysteine + Adenosine | chloroplast | 3.13.2.1 | Potri.001G320500 or Potri.017G059400 | -
R04405: 5-Methyltetrahydropteroyltri-L-glutamate:L-homocysteine S-methyltransferase | Homocysteine + 5-Methyltetrahydropteroyltri-L-glutamate → L-Methionine + Tetrahydropteroyltri-L-glutamate | chloroplast | 2.1.1.14 | lcl_NC_055994.1_prot_XP_042389211.1_1905 or lcl_NC_055995.1_prot_XP_042393964.1_2042 or lcl_NC_055995.1_prot_XP_042393965.1_2043 | -
R00903: cysteine racemase | Cysteine → D-Cysteine | chloroplast | 5.1.1.10 | unknown gene | -
R00897: O3-acetyl-L-serine:hydrogen-sulfide 2-amino-2-carboxyethyltransferase; | Hydrosulfide + O-Acetyl-L-serine → Acetate + Cysteine | chloroplast | 2.5.1.47 | LOC121972064 or LOC122002360 or LOC122006615 or LOC122008220 or LOC122014505 or LOC122051235 or lcl_NC_055998.1_prot_XP_042413436.1_3107 or lcl_NC_055999.1_prot_XP_042418116.1_3199 or lcl_NC_056000.1_prot_XP_042419802.1_2114 or lcl_NC_056001.1_prot_XP_042426674.1_2033 | -
HSerK_h: H-Ser kinase | Adenosine 5-triphosphate + Homoserine → Adenosine 5-diphosphate + H+, proton + O-Phosphohomoserine | chloroplast | 2.7.1.39 | LOC122019911 or LOC122023926 or LOC122043209 | -
R07392: S-methyl-5-thio-D-ribulose-1-phosphate hydro-lyase | S-Methyl-5-thio-D-ribulose 1-phosphate → H2O, water + 2,3-Diketo-5-methylthiopentyl-1-phosphate | chloroplast | 4.2.1.109 | KAF6260595.1 or KAF8058093.1 | -
R07393: 2,3-diketo-5-methylthiopentyl-1-phosphate keto---enol-isomerase | 2,3-Diketo-5-methylthiopentyl-1-phosphate → 2-Hydroxy-3-keto-5-methylthiopentenyl-1-phosphate | chloroplast | 3.1.3.77, 5.3.2.5 | Potri.011G118132 or Potri.011G118066 or Potri.001G399000 | -

Genes: LOC122053324, lcl_NC_055990.1_prot_XP_042468403.1_776, LOC121971164, LOC121976504, LOC122031878, LOC122034202, lcl_NC_056007.1_prot_XP_042449277.1_1696, lcl_NC_056007.1_prot_XP_042449278.1_1695, LOC121972064, LOC122002360, LOC122006615, LOC122008220, LOC122014505, LOC122051235, lcl_NC_055998.1_prot_XP_042413436.1_3107, lcl_NC_055999.1_prot_XP_042418116.1_3199, lcl_NC_056000.1_prot_XP_042419802.1_2114, lcl_NC_056001.1_prot_XP_042426674.1_2033, LOC122006456, LOC122032076, LOC122034445, LOC122038156, lcl_NC_055999.1_prot_XP_042417898.1_2943, lcl_NC_056006.1_prot_XP_042447259.1_1416, lcl_NC_056007.1_prot_XP_042449633.1_1480, LOC122020492, LOC122024274, LOC122027324, LOC122029714, lcl_NC_055994.1_prot_XP_042389211.1_1905, lcl_NC_055995.1_prot_XP_042393964.1_2042, lcl_NC_055995.1_prot_XP_042393965.1_2043, LOC122019911, LOC122023926, LOC122043209, lcl_NC_056003.1_prot_XP_042436658.1_3799, lcl_NC_055992.1_prot_XP_042377195.1_2612, lcl_NC_055993.1_prot_XP_042383233.1_2412, lcl_NC_055998.1_prot_XP_042412282.1_1732, lcl_NC_055999.1_prot_XP_042417005.1_1811, KAF6260595.1, KAF8058093.1, Potri.004G167200, Potri.019G050200, Potri.011G118132, Potri.011G118066, Potri.001G399000, Potri.009G094800, Potri.001G299700, Potri.001G320500, Potri.017G059400